Organism: Xanthomonas campestris
Category: Metabolite Pathway / Metabolic
Propagated by homology from SMP0002038

Description
Cytidine and uridine are transported through their corresponding nucleoside hydrogen symporters. Once cytidine is incorporated into the cytosol, it is deaminated through a reaction with water and a hydrogen ion through a cytidine deaminase resulting in the release of ammonium and uridine. Uridine is then lyased by a phosphate through a uridine phosphorylase resulting in the release of a uracil and an alpha-D-ribose-1-phosphate. This compound is then transformed into an isomer D-ribose 5-phosphate through an alpha-D-ribose 1,5-phosphomutase. This compound is then incorporated into the pentose phosphate pathway.

Pathway: Pyrimidine Ribonucleosides Degradation (SMP0511040)